Clostridium_sp__ASF356_SEED_model (gregmedlock/bagm): Primary bile acid biosynthesis
Organism: Clostridium sp. MD294
6 reactions and 9 genes.
The model file names no subsystems; reactions are grouped by the subsystem or pathway that their identifiers have in BiGG, VMH, KEGG or MetaCyc, so a group may be only a fragment of its pathway.

1. chenodeoxycholoyltaurine amidohydrolase, EC 3.5.1.24, 3.5.1.74
   H2O + Taurochenodeoxycholate <=> Taurine + Chenodiol  (cytosol_0)
   Genes: fig|97138.36.peg.1235 or fig|97138.36.peg.1923 or fig|97138.36.peg.1758 or fig|97138.36.peg.474 or fig|97138.36.peg.808 or fig|97138.36.peg.811 or fig|97138.36.peg.2097

2. Taurocholate amidohydrolase, EC 3.5.1.24
   H2O + Taurocholate <=> Taurine + Cholate  (cytosol_0)
   Genes: fig|97138.36.peg.808 or fig|97138.36.peg.474 or fig|97138.36.peg.1758 or fig|97138.36.peg.1235 or fig|97138.36.peg.1923 or fig|97138.36.peg.2097 or fig|97138.36.peg.811

3. Glycocholate amidohydrolase, EC 3.5.1.24
   H2O + Glycocholate <=> Glycine + Cholate  (cytosol_0)
   Genes: fig|97138.36.peg.808 or fig|97138.36.peg.474 or fig|97138.36.peg.1758 or fig|97138.36.peg.1923 or fig|97138.36.peg.1235 or fig|97138.36.peg.2097 or fig|97138.36.peg.811

4. Glycochenodeoxycholate amidohydrolase, EC 3.5.1.24
   H2O + Glycochenodeoxycholate <=> Glycine + Chenodiol  (cytosol_0)
   Genes: fig|97138.36.peg.2097 or fig|97138.36.peg.811 or fig|97138.36.peg.808 or fig|97138.36.peg.474 or fig|97138.36.peg.1758 or fig|97138.36.peg.1235 or fig|97138.36.peg.1923

5. 3alpha 7alpha 12alpha trihydroxy 5beta cholanoyl CoA propanoyl CoA C acyltransferase, EC 2.3.1.176
   Propionyl-CoA + Choloyl-CoA <=> CoA + 3alpha,7alpha,12alpha-Trihydroxy-5beta-24-oxocholestanoyl-CoA  (cytosol_0)
   Genes: fig|97138.36.peg.2454 or fig|97138.36.peg.1278

6. Propanoyl-CoA:acetyl-CoA C-acyltransferase, EC 2.3.1.176
   Propionyl-CoA + Chenodeoxycholoyl-CoA <=> CoA + 3alpha,7alpha-Dihydroxy-5beta-24-oxocholestanoyl-CoA  (cytosol_0)
   Genes: fig|97138.36.peg.1278 or fig|97138.36.peg.2454

Genes: fig|97138.36.peg.1235, fig|97138.36.peg.1923, fig|97138.36.peg.1758, fig|97138.36.peg.474, fig|97138.36.peg.808, fig|97138.36.peg.811, fig|97138.36.peg.2097, fig|97138.36.peg.2454, fig|97138.36.peg.1278